One subsystem of AGORA2 Salmonella enterica subsp enterica serovar Agona str 71 E 05, a genome-scale metabolic model of Salmonella enterica subsp enterica serovar Agona str 71 E 05, version 2.01: 3 reactions and 4 genes.

1. Se-Adenosylselenohomocysteine Hydrolase, EC 3.3.1.1
   H2O + Se-Adenosylselenohomocysteine -> Adenosine + Selenohomocysteine  (cytosol)
   Genes: WP_001007164.1

2. Selenophosphate Synthase, EC 2.7.9.3
   ATP + H2O + Selenide -> AMP + phosphate + Selenophosphate  (cytosol)
   Genes: SA71_RS15460 or WP_000434528.1

3. selenocysteine synthase, EC 2.9.1.1
   Selenophosphate + L-Seryl-tRNA(Sec) -> H+ + phosphate + L-Selenocysteinyl-tRNA(Sec)  (cytosol)
   Genes: WP_000933973.1

Genes: WP_001007164.1, WP_000933973.1, SA71_RS15460, WP_000434528.1

Subsystem: Selenoamino acid metabolism